Saha2011- Genome-scale metabolic network of Zea mays (iRS1563) (LucianaMartins26/DielModels): (aminomethyl)phosphonate degradation
Organism: Zea mays
4 reactions and 1 gene.
The model file names no subsystems; reactions are grouped by the subsystem or pathway that their identifiers have in BiGG, VMH, KEGG or MetaCyc, so a group may be only a fragment of its pathway.

reaction | equation | compartment | EC | gene rule | PMID
R00004_c_Day: diphosphate phosphohydrolase; pyrophosphate phosphohydrolase | H2O Day + Diphosphate Day -> 2 Orthophosphate Day | cytoplasm Day | - | - | -
R00004_p_Day: diphosphate phosphohydrolase; pyrophosphate phosphohydrolase | H2O Day + Diphosphate Day -> 2 Orthophosphate Day | periplasm Day | - | GRMZM2G150736 | -
R00004_c_Night: diphosphate phosphohydrolase; pyrophosphate phosphohydrolase | Diphosphate Night + H2O Night -> 2 Orthophosphate Night | cytoplasm Night | - | - | -
R00004_p_Night: diphosphate phosphohydrolase; pyrophosphate phosphohydrolase | H2O Night + Diphosphate Night -> 2 Orthophosphate Night | periplasm Night | - | - | -